# Viral life cycle - HIV-1 - Corynebacterium diphtheriae 31A
KEGG pathway cdz03250
Organism: Corynebacterium diphtheriae 31A (Prokaryotes > Bacteria > Actinomycetota > Corynebacterium)
Derived from the reference map by orthology, which does not show that the pathway is active here.
Class: Genetic Information Processing > Information processing in viruses

## Genes
* ppiA (CD31A_0024): peptidyl-prolyl cis-trans isomerase A [K03767; EC 5.2.1.8]
